A KEGG organism pathway
Organism: Streptococcus pyogenes SSI-1 (serotype M3) (Prokaryotes > Bacteria > Bacilli > Streptococcus)
Derived from the reference map by orthology, which does not show that the pathway is active here.

## Reactions
* Catechol => 2-Hydroxymuconate semialdehyde. Catechol + Oxygen <=> 2-Hydroxymuconate semialdehyde (R00816, EC 1.13.11.2). Catalysed by catechol 2,3-dioxygenase: SPs1786.
* 2-Hydroxymuconate <=> gamma-Oxalocrotonate (R03966, EC 5.3.2.6). Catalysed by 4-oxalocrotonate tautomerase: SPs0996.
* Acetoacetyl-CoA => Acetyl-CoA. 2 Acetyl-CoA <=> CoA + Acetoacetyl-CoA (R00238, EC 2.3.1.9). Catalysed by acetyl-CoA C-acetyltransferase: SPs0110, SPs0484, SPs1484.
* Glutaconyl-1-CoA => Crotonoyl-CoA. Glutaconyl-1-CoA <=> Crotonoyl-CoA + CO2 (R03028, EC 1.3.8.6, 7.2.4.5). Catalysed by carboxybiotin decarboxylase: SPs1031; glutaconyl-CoA/methylmalonyl-CoA decarboxylase subunit gamma: SPs1025, SPs1030.
* 3-Sulfocatechol => 2-Hydroxymuconate. 3-Sulfocatechol + Oxygen + H2O <=> 2-Hydroxymuconate + Sulfite (R07795, EC 1.13.11.2). Catalysed by catechol 2,3-dioxygenase: SPs1786.

This pathway is Benzoate degradation - Streptococcus pyogenes SSI-1 (serotype M3).
KEGG pathway sps00362
Class: Metabolism > Xenobiotics biodegradation and metabolism
